Glutathione metabolism in Limosilactobacillus oris
Subsystem of Lactobacillus oris PB013-T2-3 (Tjmoutinho/Lactobacillus), a genome-scale metabolic model of Limosilactobacillus oris. It holds 3 reactions and 7 genes.
The model file names no subsystems; reactions are grouped by the subsystem or pathway that their identifiers have in BiGG, VMH, KEGG or MetaCyc, so a group may be only a fragment of its pathway.

1. L-cysteinylglycine dipeptidase, EC 3.4.11.1, 3.4.11.2, 3.4.11.23
   H2O + Cys-Gly <=> Glycine + L-Cysteine  (cytosol)
   Genes: 908339_._3_._peg_._1194 or (908339_._3_._peg_._1382 or 908339_._3_._peg_._802)

2. L-Glutamate:L-cysteine gamma-ligase (ADP-forming), EC 6.3.2.2
   ATP + L-Glutamate + L-Cysteine => ADP + Phosphate + H+ + gamma-Glutamylcysteine  (cytosol)
   Genes: 908339_._3_._peg_._1204 or 908339_._3_._peg_._639

3. Thiosulfate:thiol sulfurtransferase, EC 2.8.1.3
   2 GSH + H2S2O3 <=> H+ + Sulfite + Oxidized glutathione + H2S  (cytosol)
   Genes: 908339_._3_._peg_._1568 or 908339_._3_._peg_._918